AGORA2 Salmonella enterica subsp enterica serovar Enteritidis str 50 3079: CoA synthesis
Organism: Salmonella enterica subsp enterica serovar Enteritidis str 50 3079
12 reactions and 11 genes.

1. 3-methyl-2-oxobutanoate hydroxymethyltransferase, EC 2.1.2.11
   3-methyl-2-oxobutanoate + Water + 5,10-Methylenetetrahydrofolate -> 2-Dehydropantoate + 5,6,7,8-Tetrahydrofolate  (cytosol)
   Genes: 1090945.3.608.peg

2. 2-dehydropantoate 2-reductase, EC 1.1.1.169
   2-Dehydropantoate + proton + Nicotinamide adenine dinucleotide phosphate - reduced -> Nicotinamide adenine dinucleotide phosphate + (R)-Pantoate  (cytosol)
   Genes: 1090945.3.3617.peg or 1090945.3.4023.peg

3. pantothenate synthase, EC 6.3.2.1
   beta-alanine + ATP + (R)-Pantoate -> AMP + proton + (R)-Pantothenate + Diphosphate  (cytosol)
   Genes: 1090945.3.607.peg

4. Pantothenate Kinase, EC 2.7.1.33
   ATP + (R)-Pantothenate -> D-4-Phosphopantothenate + ADP + proton  (cytosol)
   Genes: 1090945.3.3967_7.peg

5. Phosphopantothenate-Cysteine Ligase, EC 6.3.2.-, 6.3.2.5
   D-4-Phosphopantothenate + ATP + L-cysteine -> N-((R)-4-Phosphopantothenoyl)-L-cysteine + AMP + proton + Diphosphate  (cytosol)
   Genes: SEEE3079_RS29820

6. Phosphopantothenoylcysteine Decarboxylase, EC 4.1.1.36
   N-((R)-4-Phosphopantothenoyl)-L-cysteine + proton -> Carbon dioxide + Pantetheine 4-phosphate  (cytosol)
   Genes: 1090945.3.1241.peg

7. Phosphopantetheine Adenylyltransferase (Ec 2.7.7.3)
   ATP + proton + Pantetheine 4-phosphate -> Dephospho-CoA + Diphosphate  (cytosol)
   Genes: 1090945.3.1236_15.peg

8. Dephospho Coenzyme A Kinase, EC 2.7.1.24
   ATP + Dephospho-CoA -> ADP + Coenzyme A + proton  (cytosol)
   Genes: 1090945.3.3875_12.peg

9. ATP:Pantothenate 4-Phosphotransferase, EC 2.7.1.33
   ATP + pantetheine <-> ADP + proton + Pantetheine 4-phosphate  (cytosol)
   Genes: 1090945.3.3967_7.peg

10. (R)-4-Phosphopantothenate:L-Cysteine Ligase Ec:6.3.2.5
   D-4-Phosphopantothenate + CTP + L-cysteine -> N-((R)-4-Phosphopantothenoyl)-L-cysteine + CMP + proton + Diphosphate  (cytosol)
   Genes: 1090945.3.1241.peg

11. acyl-carrier protein synthase, EC 2.7.8.7
   apoprotein + Coenzyme A -> acyl carrier protein + proton + adenosine 3,5-bismonophosphate(4-)  (cytosol)
   Genes: SEEE3079_RS42785

12. [acyl-carrier-protein] phosphodiesterase, EC 3.1.4.14
   acyl carrier protein + Water -> apoprotein + proton + Pantetheine 4-phosphate  (cytosol)
   Genes: SEEE3079_RS40710

Genes: SEEE3079_RS42785, SEEE3079_RS40710, 1090945.3.3875_12.peg, 1090945.3.3617.peg, 1090945.3.4023.peg, 1090945.3.608.peg, 1090945.3.607.peg, 1090945.3.3967_7.peg, 1090945.3.1241.peg, SEEE3079_RS29820, 1090945.3.1236_15.peg